AGORA2 Streptococcus sanguinis ATCC 49296: Glutathione metabolism
Organism: Streptococcus sanguinis ATCC 49296
5 reactions and 5 genes.

1. Alanyl Aminopeptidase (Cys-Gly), EC 3.4.11.1, 3.4.11.2, 3.4.11.23, 3.4.13.-, 3.4.13.18
   L-cysteinylglycine + H2O -> L-cysteine + Glycine  (cytosol)
   Genes: (HMPREF8578_RS08795 or WP_000631559.1) or HMPREF8578_RS05295

2. Gamma-glutamyltransferase, EC 2.3.2.2
   L-cysteinylglycine + L-glutamate -> Reduced glutathione + H2O  (cytosol)

3. Glutathione: 15-HPETE oxidoreductase
   15(S)-HPETE(1-) + 2 Reduced glutathione <-> Oxidized glutathione + H2O + (15S)-15-Hydroxy-5,8,11-cis-13-trans-eicosatetraenoate  (cytosol)
   Genes: WP_000203036.1

4. glutathione disulfide reductase, EC 1.8.1.7
   2 Reduced glutathione + NADP+ <-> Oxidized glutathione + H+ + NADPH  (cytosol)
   Genes: HMPREF8578_RS10355

5. Glutathione Peroxidase, EC 1.11.1.9
   2 Reduced glutathione + Hydrogen peroxide -> Oxidized glutathione + 2 H2O  (cytosol)
   Genes: WP_000203036.1 or WP_000203036.1